Reactions with no subsystem in Nocardia brasiliensis ATCC 700358 (part 1 of 2)
Subsystem of KBase model GCF_000250675.2, a genome-scale metabolic model of Nocardia brasiliensis ATCC 700358. It holds 231 reactions and 381 genes.

1. FACOAL160(ISO), EC 6.2.1.3
   ATP + CoA + fa6 -> PPi + AMP + fa6coa  (cytosol)
   Genes: O3I_RS41760 and O3I_RS10755 and O3I_RS22800 and O3I_RS17035 and O3I_RS18990 and O3I_RS26990 and O3I_RS15080 and O3I_RS20345 and O3I_RS07240 and O3I_RS14205 and O3I_RS30890 and O3I_RS26870 and O3I_RS31355 and O3I_RS35985 and O3I_RS16565 and O3I_RS02815 and O3I_RS17200 and O3I_RS34530 and O3I_RS37160 and O3I_RS21240 and O3I_RS35650 and O3I_RS22575 and O3I_RS39460 and O3I_RS33460 and O3I_RS43350 and O3I_RS22850 and O3I_RS34415 and O3I_RS29920 and O3I_RS18780 and O3I_RS34490 and O3I_RS20385 and O3I_RS25860 and O3I_RS16740 and O3I_RS08005 and O3I_RS25000 and O3I_RS36010 and O3I_RS41785 and O3I_RS35745 and O3I_RS19235 and O3I_RS34410 and O3I_RS21575 and O3I_RS02945 and O3I_RS19190

2. isohexadecanoyl-1-acylglycerol-3-phosphate O-acyltransferase, EC 2.3.1.51
   fa6coa + 1-isohexadecanoyl-sn-glycerol 3-phosphate -> CoA + H+ + 1,2-diisohexadecanoyl-sn-glycerol 3-phosphate  (cytosol)
   Genes: O3I_RS18005 and O3I_RS11595 and O3I_RS03530 and O3I_RS00565 and O3I_RS37155 and O3I_RS32445 and O3I_RS00560 and O3I_RS25700

3. isohexadecanoyl-phosphatidate cytidylyltransferase, EC 2.7.7.41
   CTP + 1,2-diisohexadecanoyl-sn-glycerol 3-phosphate <-> PPi + H+ + CDP-1,2-diisohexadecanoylglycerol  (cytosol)
   Genes: O3I_RS31170

4. isohexadecanoyl-CDPdiacylglycerol-serine O-phosphatidyltransferase, EC 2.7.8.8
   L-Serine + CDP-1,2-diisohexadecanoylglycerol -> CMP + 2 H+ + Diisohexadecanoylphosphatidylserine  (cytosol)
   Genes: O3I_RS39710

5. isohexadecanoyl-phosphatidylserine decarboxylase, EC 4.1.1.65
   2 H+ + Diisohexadecanoylphosphatidylserine <-> CO2 + Diisohexadecanoylphosphatidylethanolamine  (cytosol)
   Genes: O3I_RS39715

6. isohexadecanoyl-CDPdiacylglycerol:sn-glycerol-3-phosphate 3-phosphatidyltransferase, EC 2.7.8.5
   Glycerol-3-phosphate + CDP-1,2-diisohexadecanoylglycerol <-> CMP + Diisohexadecanoylphosphatidylglycerophosphate  (cytosol)
   Genes: O3I_RS41965 and O3I_RS29080 and O3I_RS18070 and O3I_RS30290

7. isohexadecanoyl-glycerol-3-phosphate O-acyltransferase, EC 2.3.1.15
   Glycerol-3-phosphate + fa6coa -> CoA + 1-isohexadecanoyl-sn-glycerol 3-phosphate  (cytosol)
   Genes: O3I_RS03535

8. 14-methyl-pentadecanoyl-ACP:[acyl-carrier-protein] transferase, EC 2.3.1.0
   CoA + 2 H+ + 14-methyl-pentadecanoyl-ACP <-> fa6coa + ACP  (cytosol)
   Genes: O3I_RS29205 and O3I_RS22590 and O3I_RS02370 and O3I_RS23255 and O3I_RS19155 and O3I_RS42760 and O3I_RS07510 and O3I_RS41780 and O3I_RS32645 and O3I_RS15805 and O3I_RS29200 and O3I_RS22580 and O3I_RS11060 and O3I_RS17180 and O3I_RS42975 and O3I_RS26290 and O3I_RS18975

9. [Acyl-carrier-protein] acetyltransferase
   CoA + Myristoyl-ACP <-> Myristoyl-CoA + ACP  (cytosol)
   Genes: O3I_RS29205 and O3I_RS02370 and O3I_RS22590 and O3I_RS23255 and O3I_RS19155 and O3I_RS42760 and O3I_RS41780 and O3I_RS07510 and O3I_RS32645 and O3I_RS15805 and O3I_RS29200 and O3I_RS22580 and O3I_RS11060 and O3I_RS17180 and O3I_RS42975 and O3I_RS26290 and O3I_RS18975

10. myristoyl-glycerol-3-phosphate O-acyltransferase, EC 2.3.1.15
   Glycerol-3-phosphate + Myristoyl-CoA -> CoA + 1-tetradecanoyl-sn-glycerol 3-phosphate  (cytosol)
   Genes: O3I_RS03535

11. myristoyl-1-acylglycerol-3-phosphate O-acyltransferase, EC 2.3.1.51
   H+ + Myristoyl-CoA + 1-tetradecanoyl-sn-glycerol 3-phosphate -> CoA + 1,2-ditetradecanoyl-sn-glycerol 3-phosphate  (cytosol)
   Genes: O3I_RS18005 and O3I_RS11595 and O3I_RS03530 and O3I_RS00565 and O3I_RS37155 and O3I_RS32445 and O3I_RS00560 and O3I_RS25700

12. stearyl-ACP:[acyl-carrier-protein] transferase, EC 2.3.1.3
   CoA + H+ + Octodecanoyl-ACP <-> strcoa + ACP  (cytosol)
   Genes: O3I_RS29205 and O3I_RS22590 and O3I_RS02370 and O3I_RS23255 and O3I_RS19155 and O3I_RS42760 and O3I_RS41780 and O3I_RS07510 and O3I_RS32645 and O3I_RS15805 and O3I_RS29200 and O3I_RS22580 and O3I_RS11060 and O3I_RS17180 and O3I_RS42975 and O3I_RS26290 and O3I_RS18975

13. stearoyl-1-acylglycerol-3-phosphate O-acyltransferase, EC 2.3.1.51
   H+ + strcoa + 1-octadecanoyl-sn-glycerol 3-phosphate -> CoA + 1,2-dioctadecanoyl-sn-glycerol 3-phosphate  (cytosol)
   Genes: O3I_RS18005 and O3I_RS11595 and O3I_RS03530 and O3I_RS00565 and O3I_RS37155 and O3I_RS32445 and O3I_RS00560 and O3I_RS25700

14. 13-methyl-tetra-decanoyl-ACP:[acyl-carrier-protein] transferase, EC 2.3.1.0
   CoA + 2 H+ + 13-methyl-tetra-decanoyl-ACP <-> fa3coa + ACP  (cytosol)
   Genes: O3I_RS29205 and O3I_RS02370 and O3I_RS22590 and O3I_RS19155 and O3I_RS23255 and O3I_RS07510 and O3I_RS41780 and O3I_RS42760 and O3I_RS15805 and O3I_RS32645 and O3I_RS29200 and O3I_RS22580 and O3I_RS17180 and O3I_RS11060 and O3I_RS42975 and O3I_RS26290 and O3I_RS18975

15. isopentadecanoyl-glycerol-3-phosphate O-acyltransferase, EC 2.3.1.15
   Glycerol-3-phosphate + fa3coa -> CoA + 1-isopentadecanoyl-sn-glycerol 3-phosphate  (cytosol)
   Genes: O3I_RS03535

16. isopentadecanoyl-1-acylglycerol-3-phosphate O-acyltransferase, EC 2.3.1.51
   fa3coa + 1-isopentadecanoyl-sn-glycerol 3-phosphate -> CoA + H+ + 1,2-diisopentadecanoyl-sn-glycerol 3-phosphate  (cytosol)
   Genes: O3I_RS18005 and O3I_RS11595 and O3I_RS03530 and O3I_RS00565 and O3I_RS37155 and O3I_RS32445 and O3I_RS00560 and O3I_RS25700

17. isopentadecanoyl-phosphatidate cytidylyltransferase, EC 2.7.7.41
   CTP + 1,2-diisopentadecanoyl-sn-glycerol 3-phosphate <-> PPi + H+ + CDP-1,2-diisopentadecanoylglycerol  (cytosol)
   Genes: O3I_RS31170

18. isopentadecanoyl-CDPdiacylglycerol:sn-glycerol-3-phosphate 3-phosphatidyltransferase, EC 2.7.8.5
   Glycerol-3-phosphate + CDP-1,2-diisopentadecanoylglycerol <-> CMP + Diisopentadecanoylphosphatidylglycerophosphate  (cytosol)
   Genes: O3I_RS41965 and O3I_RS29080 and O3I_RS18070 and O3I_RS30290

19. isopentadecanoyl-CDPdiacylglycerol-serine O-phosphatidyltransferase, EC 2.7.8.8
   L-Serine + CDP-1,2-diisopentadecanoylglycerol -> CMP + 2 H+ + Diisopentadecanoylphosphatidylserine  (cytosol)
   Genes: O3I_RS39710

20. isopentadecanoyl-phosphatidylserine decarboxylase, EC 4.1.1.65
   2 H+ + Diisopentadecanoylphosphatidylserine <-> CO2 + Diisopentadecanoylphosphatidylethanolamine  (cytosol)
   Genes: O3I_RS39715

21. 2-methylbutanoyl-CoA:[acyl-carrier-protein] transferase, EC 2.3.1.0
   2-Methylbutyryl-CoA + ACP <-> CoA + H+ + 2-methylbutyryl-ACP  (cytosol)
   Genes: O3I_RS29205 and O3I_RS02370 and O3I_RS22590 and O3I_RS19155 and O3I_RS23255 and O3I_RS07510 and O3I_RS41780 and O3I_RS42760 and O3I_RS15805 and O3I_RS32645 and O3I_RS29200 and O3I_RS22580 and O3I_RS17180 and O3I_RS11060 and O3I_RS42975 and O3I_RS26290 and O3I_RS18975

22. 4-methyl-3-oxo-hexanoyl-ACP:malonyl-[acyl-carrier-protein] C-acyltransferase (decarboxylating), EC 2.3.1.0
   Malonyl-acyl-carrierprotein- + 2-methylbutyryl-ACP -> CO2 + ACP + 4-methyl-3-oxo-hexanoyl-ACP  (cytosol)
   Genes: O3I_RS16935 and O3I_RS01570 and O3I_RS39725 and O3I_RS27340 and O3I_RS11070 and O3I_RS40310 and O3I_RS26370 and O3I_RS39995 and O3I_RS37735 and O3I_RS26345 and O3I_RS06245 and O3I_RS41150 and O3I_RS01050 and O3I_RS26330 and O3I_RS08880 and O3I_RS29215 and O3I_RS33355 and O3I_RS26335 and O3I_RS27335 and O3I_RS17350 and O3I_RS10810 and O3I_RS10790

23. 2-methylpropionyl-CoA:[acyl-carrier-protein] transferase, EC 2.3.1.0
   Isobutyryl-CoA + ACP <-> CoA + H+ + isobutyryl-ACP  (cytosol)
   Genes: O3I_RS29205 and O3I_RS22590 and O3I_RS02370 and O3I_RS23255 and O3I_RS19155 and O3I_RS42760 and O3I_RS07510 and O3I_RS41780 and O3I_RS32645 and O3I_RS15805 and O3I_RS29200 and O3I_RS22580 and O3I_RS11060 and O3I_RS17180 and O3I_RS42975 and O3I_RS26290 and O3I_RS18975

24. 2-methylpropionyl-ACP:malonyl-[acyl-carrier-protein] C-acyltransferase (decarboxylating), EC 2.3.1.0
   Malonyl-acyl-carrierprotein- + isobutyryl-ACP -> CO2 + ACP + 4-methyl-3-oxo-pentanoyl-ACP  (cytosol)
   Genes: O3I_RS16935 and O3I_RS01570 and O3I_RS39725 and O3I_RS27340 and O3I_RS11070 and O3I_RS40310 and O3I_RS26370 and O3I_RS39995 and O3I_RS37735 and O3I_RS26345 and O3I_RS06245 and O3I_RS41150 and O3I_RS01050 and O3I_RS26330 and O3I_RS08880 and O3I_RS29215 and O3I_RS33355 and O3I_RS26335 and O3I_RS27335 and O3I_RS17350 and O3I_RS10810 and O3I_RS10790

25. 14-methyl-hexa-decanoyl-ACP:[acyl-carrier-protein] transferase, EC 2.3.1.0
   CoA + 2 H+ + 14-methyl-hexa-decanoyl-ACP <-> fa12coa + ACP  (cytosol)
   Genes: O3I_RS29205 and O3I_RS22590 and O3I_RS02370 and O3I_RS19155 and O3I_RS23255 and O3I_RS07510 and O3I_RS41780 and O3I_RS42760 and O3I_RS15805 and O3I_RS32645 and O3I_RS29200 and O3I_RS22580 and O3I_RS17180 and O3I_RS11060 and O3I_RS42975 and O3I_RS26290 and O3I_RS18975

26. anteisoheptadecanoyl-1-acylglycerol-3-phosphate O-acyltransferase, EC 2.3.1.51
   fa12coa + 1-anteisoheptadecanoyl-sn-glycerol 3-phosphate -> CoA + H+ + 1,2-dianteisoheptadecanoyl-sn-glycerol 3-phosphate  (cytosol)
   Genes: O3I_RS18005 and O3I_RS11595 and O3I_RS03530 and O3I_RS00565 and O3I_RS37155 and O3I_RS32445 and O3I_RS00560 and O3I_RS25700

27. anteisoheptadecanoyl-phosphatidate cytidylyltransferase, EC 2.7.7.41
   CTP + 1,2-dianteisoheptadecanoyl-sn-glycerol 3-phosphate <-> PPi + H+ + CDP-1,2-dianteisoheptadecanoylglycerol  (cytosol)
   Genes: O3I_RS31170

28. anteisoheptadecanoyl-CDPdiacylglycerol-serine O-phosphatidyltransferase, EC 2.7.8.8
   L-Serine + CDP-1,2-dianteisoheptadecanoylglycerol -> CMP + 2 H+ + Dianteisoheptadecanoylphosphatidylserine  (cytosol)
   Genes: O3I_RS39710

29. anteisoheptadecanoyl-phosphatidylserine decarboxylase, EC 4.1.1.65
   2 H+ + Dianteisoheptadecanoylphosphatidylserine <-> CO2 + Dianteisoheptadecanoylphosphatidylethanolamine  (cytosol)
   Genes: O3I_RS39715

30. GramNegativeBiomass auto biomass
   35.5403 H2O + 40.1102 ATP + 0.00309647 NAD + 0.00309647 NADP + 0.00309647 CoA + 0.00309647 FAD + 0.00309647 Pyridoxal phosphate + 0.00309647 S-Adenosyl-L-methionine + 0.219088 L-Glutamate + 0.00309647 Heme + 0.00309647 Mn2+ + 0.50987 Glycine + 0.00309647 Zn2+ + 0.427934 L-Alanine + 0.135407 GTP + 0.285438 L-Lysine + 0.200831 L-Aspartate + 0.00309647 GSH + 0.00309647 Sulfate + 0.246697 L-Arginine + 0.0841036 CTP + 0.219088 L-Glutamine + 0.179456 L-Serine + 0.00309647 TPP + 0.00309647 Cu2+ + 0.127801 L-Methionine + 0.0908319 UTP + 0.00309647 Ca2+ + 0.0472019 L-Tryptophan + 0.154519 L-Phenylalanine + 0.120677 L-Tyrosine + 0.0761465 L-Cysteine + 0.00309647 Tetrahydrofolate + 0.00309647 Cl- + 0.375389 L-Leucine + 0.0102513 dATP + 0.00309647 Putrescine + 0.0792636 L-Histidine + 0.184355 L-Proline + 0.200831 L-Asparagine + 0.00309647 Co2+ + 0.352233 L-Valine + 0.211073 L-Threonine + 0.00309647 Calomide + 0.00309647 10-Formyltetrahydrofolate + 0.00309647 K+ + 0.00309647 Riboflavin + 0.0217841 dGTP + 0.00309647 Mg + 0.00309647 Spermidine + 0.241799 L-Isoleucine + 0.00309647 5-Methyltetrahydrofolate + 0.0217841 dCTP + 0.0102513 TTP + 0.00309647 Siroheme + 0.0250106 Bactoprenyl diphosphate + 0.00309647 Fe2+ + 0.00309647 fe3 + 0.00309647 ACP + 0.00309647 2-Demethylmenaquinone 8 + 0.0250106 core oligosaccharide lipid A + 0.00309647 Menaquinone 8 + 0.010648 phosphatidylethanolamine dioctadecanoyl + 0.010648 Phosphatidylglycerol dioctadecanoyl + 0.00309647 Ubiquinone-8 + 0.0250106 Peptidoglycan polymer (n subunits) + 0.010648 Diisoheptadecanoylphosphatidylethanolamine + 0.010648 Dianteisoheptadecanoylphosphatidylethanolamine + 0.010648 Diisoheptadecanoylphosphatidylglycerol + 0.010648 Dianteisoheptadecanoylphosphatidylglycerol + 0.010648 Stearoylcardiolipin (B. subtilis) + 0.010648 Isoheptadecanoylcardiolipin (B. subtilis) + 0.010648 Anteisoheptadecanoylcardiolipin (B. subtilis) + Protein biosynthesis + DNA replication + RNA transcription -> 40 ADP + 39.9969 Phosphate + 0.484589 PPi + 40 H+ + 0.00309647 Dimethylbenzimidazole + 0.00309647 Cobinamide + Biomass + 0.00309647 apo-ACP + 0.0250106 Peptidoglycan polymer (n-1 subunits)  (cytosol)

31. Peptidoglycan subunit synthesis
   Undecaprenyl-diphospho-N-acetylmuramoyl--N-acetylglucosamine-L-ala-D-glu-meso-2-6-diaminopimeloyl-D-ala-D-ala + Peptidoglycan polymer (n-1 subunits) <-> Bactoprenyl diphosphate + Peptidoglycan polymer (n subunits)  (cytosol)
   Genes: O3I_RS41365 and O3I_RS01790

32. anteisoheptadecanoyl-CDPdiacylglycerol:sn-glycerol-3-phosphate 3-phosphatidyltransferase, EC 2.7.8.5
   Glycerol-3-phosphate + CDP-1,2-dianteisoheptadecanoylglycerol <-> CMP + Dianteisoheptadecanoylphosphatidylglycerophosphate  (cytosol)
   Genes: O3I_RS41965 and O3I_RS30290 and O3I_RS18070 and O3I_RS29080

33. anteisoheptadecanoyl-Phosphatidylglycerophosphate phosphohydrolase, EC 3.1.3.27
   H2O + Dianteisoheptadecanoylphosphatidylglycerophosphate -> Phosphate + H+ + Dianteisoheptadecanoylphosphatidylglycerol  (cytosol)

34. anteisoheptadecanoyl-cardiolipin synthase
   2 Dianteisoheptadecanoylphosphatidylglycerol -> Glycerol + Anteisoheptadecanoylcardiolipin (B. subtilis)  (cytosol)

35. anteisoheptadecanoyl-glycerol-3-phosphate O-acyltransferase, EC 2.3.1.15
   Glycerol-3-phosphate + fa12coa -> CoA + 1-anteisoheptadecanoyl-sn-glycerol 3-phosphate  (cytosol)
   Genes: O3I_RS03535

36. 12-methyl-tetra-decanoyl-ACP:[acyl-carrier-protein] transferase, EC 2.3.1.0
   CoA + 2 H+ + 12-methyl-tetra-decanoyl-ACP <-> fa4coa + ACP  (cytosol)
   Genes: O3I_RS29205 and O3I_RS02370 and O3I_RS22590 and O3I_RS23255 and O3I_RS19155 and O3I_RS42760 and O3I_RS07510 and O3I_RS41780 and O3I_RS32645 and O3I_RS15805 and O3I_RS29200 and O3I_RS22580 and O3I_RS11060 and O3I_RS17180 and O3I_RS42975 and O3I_RS26290 and O3I_RS18975

37. anteisopentadecanoyl-glycerol-3-phosphate O-acyltransferase, EC 2.3.1.15
   Glycerol-3-phosphate + fa4coa -> CoA + 1-anteisopentadecanoyl-sn-glycerol 3-phosphate  (cytosol)
   Genes: O3I_RS03535

38. anteisopentadecanoyl-1-acylglycerol-3-phosphate O-acyltransferase, EC 2.3.1.51
   fa4coa + 1-anteisopentadecanoyl-sn-glycerol 3-phosphate -> CoA + H+ + 1,2-dianteisopentadecanoyl-sn-glycerol 3-phosphate  (cytosol)
   Genes: O3I_RS18005 and O3I_RS11595 and O3I_RS03530 and O3I_RS00565 and O3I_RS37155 and O3I_RS32445 and O3I_RS00560 and O3I_RS25700

39. anteisopentadecanoyl-phosphatidate cytidylyltransferase, EC 2.7.7.41
   CTP + 1,2-dianteisopentadecanoyl-sn-glycerol 3-phosphate <-> PPi + H+ + CDP-1,2-dianteisopentadecanoylglycerol  (cytosol)
   Genes: O3I_RS31170

40. anteisopentadecanoyl-CDPdiacylglycerol-serine O-phosphatidyltransferase, EC 2.7.8.8
   L-Serine + CDP-1,2-dianteisopentadecanoylglycerol -> CMP + 2 H+ + Dianteisopentadecanoylphosphatidylserine  (cytosol)
   Genes: O3I_RS39710

41. anteisopentadecanoyl-phosphatidylserine decarboxylase, EC 4.1.1.65
   2 H+ + Dianteisopentadecanoylphosphatidylserine <-> CO2 + Dianteisopentadecanoylphosphatidylethanolamine  (cytosol)
   Genes: O3I_RS39715

42. anteisopentadecanoyl-CDPdiacylglycerol:sn-glycerol-3-phosphate 3-phosphatidyltransferase, EC 2.7.8.5
   Glycerol-3-phosphate + CDP-1,2-dianteisopentadecanoylglycerol <-> CMP + Dianteisopentadecanoylphosphatidylglycerophosphate  (cytosol)
   Genes: O3I_RS41965 and O3I_RS29080 and O3I_RS18070 and O3I_RS30290

43. 12-methyl-tridecanoyl-ACP:[acyl-carrier-protein] transferase, EC 2.3.1.0
   CoA + 2 H+ + 12-methyl-tridecanoyl-ACP <-> fa1coa + ACP  (cytosol)
   Genes: O3I_RS29205 and O3I_RS22590 and O3I_RS02370 and O3I_RS23255 and O3I_RS19155 and O3I_RS42760 and O3I_RS07510 and O3I_RS41780 and O3I_RS32645 and O3I_RS15805 and O3I_RS29200 and O3I_RS22580 and O3I_RS11060 and O3I_RS17180 and O3I_RS42975 and O3I_RS26290 and O3I_RS18975

44. isotetradecanoyl-1-acylglycerol-3-phosphate O-acyltransferase, EC 2.3.1.51
   fa1coa + 1-isotetradecanoyl-sn-glycerol 3-phosphate -> CoA + H+ + 1,2-diisotetradecanoyl-sn-glycerol 3-phosphate  (cytosol)
   Genes: O3I_RS18005 and O3I_RS11595 and O3I_RS03530 and O3I_RS00565 and O3I_RS37155 and O3I_RS32445 and O3I_RS00560 and O3I_RS25700

45. isotetradecanoyl-phosphatidate cytidylyltransferase, EC 2.7.7.41
   CTP + 1,2-diisotetradecanoyl-sn-glycerol 3-phosphate <-> PPi + H+ + CDP-1,2-diisotetradecanoylglycerol  (cytosol)
   Genes: O3I_RS31170

46. isotetradecanoyl-CDPdiacylglycerol-serine O-phosphatidyltransferase, EC 2.7.8.8
   L-Serine + CDP-1,2-diisotetradecanoylglycerol -> CMP + 2 H+ + Diisotetradecanoylphosphatidylserine  (cytosol)
   Genes: O3I_RS39710

47. isotetradecanoyl-phosphatidylserine decarboxylase, EC 4.1.1.65
   2 H+ + Diisotetradecanoylphosphatidylserine <-> CO2 + Diisotetradecanoylphosphatidylethanolamine  (cytosol)
   Genes: O3I_RS39715

48. isotetradecanoyl-CDPdiacylglycerol:sn-glycerol-3-phosphate 3-phosphatidyltransferase, EC 2.7.8.5
   Glycerol-3-phosphate + CDP-1,2-diisotetradecanoylglycerol <-> CMP + Diisotetradecanoylphosphatidylglycerophosphate  (cytosol)
   Genes: O3I_RS41965 and O3I_RS29080 and O3I_RS18070 and O3I_RS30290

49. isotetradecanoyl-glycerol-3-phosphate O-acyltransferase, EC 2.3.1.15
   Glycerol-3-phosphate + fa1coa -> CoA + 1-isotetradecanoyl-sn-glycerol 3-phosphate  (cytosol)
   Genes: O3I_RS03535

50. 15-methyl-hexa-decanoyl-ACP:[acyl-carrier-protein] transferase, EC 2.3.1.0
   CoA + 2 H+ + 15-methyl-hexa-decanoyl-ACP <-> fa11coa + ACP  (cytosol)
   Genes: O3I_RS29205 and O3I_RS02370 and O3I_RS22590 and O3I_RS19155 and O3I_RS23255 and O3I_RS07510 and O3I_RS41780 and O3I_RS42760 and O3I_RS15805 and O3I_RS32645 and O3I_RS29200 and O3I_RS22580 and O3I_RS17180 and O3I_RS11060 and O3I_RS42975 and O3I_RS26290 and O3I_RS18975

51. isoheptadecanoyl-glycerol-3-phosphate O-acyltransferase, EC 2.3.1.15
   Glycerol-3-phosphate + fa11coa -> CoA + 1-isoheptadecanoyl-sn-glycerol 3-phosphate  (cytosol)
   Genes: O3I_RS03535

52. isoheptadecanoyl-1-acylglycerol-3-phosphate O-acyltransferase, EC 2.3.1.51
   fa11coa + 1-isoheptadecanoyl-sn-glycerol 3-phosphate -> CoA + H+ + 1,2-diisoheptadecanoyl-sn-glycerol 3-phosphate  (cytosol)
   Genes: O3I_RS18005 and O3I_RS11595 and O3I_RS03530 and O3I_RS00565 and O3I_RS37155 and O3I_RS32445 and O3I_RS00560 and O3I_RS25700

53. isoheptadecanoyl-phosphatidate cytidylyltransferase, EC 2.7.7.41
   CTP + 1,2-diisoheptadecanoyl-sn-glycerol 3-phosphate <-> PPi + H+ + CDP-1,2-diisoheptadecanoylglycerol  (cytosol)
   Genes: O3I_RS31170

54. isoheptadecanoyl-CDPdiacylglycerol-serine O-phosphatidyltransferase, EC 2.7.8.8
   L-Serine + CDP-1,2-diisoheptadecanoylglycerol -> CMP + 2 H+ + Diisoheptadecanoylphosphatidylserine  (cytosol)
   Genes: O3I_RS39710

55. isoheptadecanoyl-phosphatidylserine decarboxylase, EC 4.1.1.65
   2 H+ + Diisoheptadecanoylphosphatidylserine <-> CO2 + Diisoheptadecanoylphosphatidylethanolamine  (cytosol)
   Genes: O3I_RS39715

56. isoheptadecanoyl-CDPdiacylglycerol:sn-glycerol-3-phosphate 3-phosphatidyltransferase, EC 2.7.8.5
   Glycerol-3-phosphate + CDP-1,2-diisoheptadecanoylglycerol <-> CMP + Diisoheptadecanoylphosphatidylglycerophosphate  (cytosol)
   Genes: O3I_RS41965 and O3I_RS30290 and O3I_RS18070 and O3I_RS29080

57. isoheptadecanoyl-Phosphatidylglycerophosphate phosphohydrolase, EC 3.1.3.27
   H2O + Diisoheptadecanoylphosphatidylglycerophosphate -> Phosphate + H+ + Diisoheptadecanoylphosphatidylglycerol  (cytosol)

58. isoheptadecanoyl-cardiolipin synthase
   2 Diisoheptadecanoylphosphatidylglycerol -> Glycerol + Isoheptadecanoylcardiolipin (B. subtilis)  (cytosol)

59. 3-methylbutanoyl-CoA:[acyl-carrier-protein] transferase, EC 2.3.1.0
   Isovaleryl-CoA + ACP <-> CoA + H+ + isovaleryl-ACP  (cytosol)
   Genes: O3I_RS29205 and O3I_RS02370 and O3I_RS22590 and O3I_RS19155 and O3I_RS23255 and O3I_RS07510 and O3I_RS41780 and O3I_RS42760 and O3I_RS15805 and O3I_RS32645 and O3I_RS29200 and O3I_RS22580 and O3I_RS17180 and O3I_RS11060 and O3I_RS42975 and O3I_RS26290 and O3I_RS18975

60. 3-methylbutanoyl-ACP:malonyl-[acyl-carrier-protein] C-acyltransferase (decarboxylating), EC 2.3.1.0
   Malonyl-acyl-carrierprotein- + isovaleryl-ACP -> CO2 + ACP + 5-methyl-3-oxo-hexanoyl-ACP  (cytosol)
   Genes: O3I_RS16935 and O3I_RS01570 and O3I_RS39725 and O3I_RS27340 and O3I_RS11070 and O3I_RS26370 and O3I_RS39995 and O3I_RS37735 and O3I_RS26345 and O3I_RS06245 and O3I_RS41150 and O3I_RS01050 and O3I_RS26330 and O3I_RS08880 and O3I_RS29215 and O3I_RS33355 and O3I_RS26335 and O3I_RS27335 and O3I_RS10790 and O3I_RS17350 and O3I_RS10810 and O3I_RS40310

61. 5-methyl-3-oxo-hexanoyl-ACP:NADP+ oxidoreductase, EC 1.1.1.0
   NADPH + H+ + 5-methyl-3-oxo-hexanoyl-ACP <-> NADP + 5-methyl-3-hydroxy-hexanoyl-ACP  (cytosol)
   Genes: O3I_RS17835 and O3I_RS07235 and O3I_RS26375 and O3I_RS19335 and O3I_RS40775 and O3I_RS14970 and O3I_RS26135 and O3I_RS29225 and O3I_RS27615 and O3I_RS02375 and O3I_RS18520 and O3I_RS23455 and O3I_RS10255 and O3I_RS18985 and O3I_RS21565 and O3I_RS26360 and O3I_RS20690 and O3I_RS16340 and O3I_RS18395 and O3I_RS38300 and O3I_RS26395 and O3I_RS02695 and O3I_RS07560 and O3I_RS34595 and O3I_RS11100 and O3I_RS18040 and O3I_RS06790 and O3I_RS15335 and O3I_RS27785 and O3I_RS27700 and O3I_RS39900 and O3I_RS20545 and O3I_RS20310 and O3I_RS29860 and O3I_RS02825

62. 5-methyl-3-hydroxy-hexanoyl-ACP hydro-lyase, EC 4.2.1.0
   5-methyl-3-hydroxy-hexanoyl-ACP -> H2O + 5-methyl-trans-hex-2-enoyl-ACP  (cytosol)

63. 5-methyl-trans-hex-2-enoyl-ACP:NADP+ oxidoreductase (A-specific), EC 1.3.1.0
   NADPH + H+ + 5-methyl-trans-hex-2-enoyl-ACP -> NADP + 5-methyl-hexanoyl-ACP  (cytosol)
   Genes: O3I_RS31020 and O3I_RS26875 and O3I_RS29740 and O3I_RS21705

64. 5-methyl-hexanoyl-ACP:malonyl-[acyl-carrier-protein] C-acyltransferase (decarboxylating), EC 2.3.1.0
   Malonyl-acyl-carrierprotein- + 5-methyl-hexanoyl-ACP -> CO2 + ACP + 7-methyl-3-oxo-octanoyl-ACP  (cytosol)
   Genes: O3I_RS16935 and O3I_RS01570 and O3I_RS27340 and O3I_RS39725 and O3I_RS11070 and O3I_RS26370 and O3I_RS39995 and O3I_RS37735 and O3I_RS26345 and O3I_RS06245 and O3I_RS41150 and O3I_RS01050 and O3I_RS26330 and O3I_RS08880 and O3I_RS29215 and O3I_RS33355 and O3I_RS26335 and O3I_RS27335 and O3I_RS10790 and O3I_RS17350 and O3I_RS10810 and O3I_RS40310

65. 7-methyl-3-oxo-octanoyl-ACP:NADP+ oxidoreductase, EC 1.1.1.0
   NADPH + H+ + 7-methyl-3-oxo-octanoyl-ACP <-> NADP + 7-methyl-3-hydroxy-octanoyl-ACP  (cytosol)
   Genes: O3I_RS17835 and O3I_RS07235 and O3I_RS26375 and O3I_RS19335 and O3I_RS14970 and O3I_RS40775 and O3I_RS26135 and O3I_RS29225 and O3I_RS27615 and O3I_RS02375 and O3I_RS18520 and O3I_RS23455 and O3I_RS10255 and O3I_RS18985 and O3I_RS21565 and O3I_RS26360 and O3I_RS20690 and O3I_RS16340 and O3I_RS18395 and O3I_RS38300 and O3I_RS26395 and O3I_RS02695 and O3I_RS07560 and O3I_RS34595 and O3I_RS11100 and O3I_RS18040 and O3I_RS06790 and O3I_RS15335 and O3I_RS27785 and O3I_RS27700 and O3I_RS39900 and O3I_RS20545 and O3I_RS20310 and O3I_RS29860 and O3I_RS02825

66. 7-methyl-3-hydroxy-octanoyl-ACP hydro-lyase, EC 4.2.1.0
   7-methyl-3-hydroxy-octanoyl-ACP -> H2O + 7-methyl-trans-oct-2-enoyl-ACP  (cytosol)

67. 7-methyl-trans-oct-2-enoyl-ACP:NAD+ oxidoreductase (A-specific), EC 1.3.1.0
   NADH + H+ + 7-methyl-trans-oct-2-enoyl-ACP -> NAD + 7-methyl-octanoyl-ACP  (cytosol)
   Genes: O3I_RS27695

68. 7-methyl-octanoyl-ACP:malonyl-[acyl-carrier-protein] C-acyltransferase (decarboxylating), EC 2.3.1.0
   Malonyl-acyl-carrierprotein- + 7-methyl-octanoyl-ACP -> CO2 + ACP + 9-methyl-3-oxo-decanoyl-ACP  (cytosol)
   Genes: O3I_RS16935 and O3I_RS01570 and O3I_RS39725 and O3I_RS27340 and O3I_RS11070 and O3I_RS40310 and O3I_RS26370 and O3I_RS39995 and O3I_RS37735 and O3I_RS26345 and O3I_RS06245 and O3I_RS41150 and O3I_RS01050 and O3I_RS26330 and O3I_RS08880 and O3I_RS29215 and O3I_RS33355 and O3I_RS26335 and O3I_RS27335 and O3I_RS17350 and O3I_RS10810 and O3I_RS10790

69. 9-methyl-3-oxo-decanoyl-ACP:NADP+ oxidoreductase, EC 1.1.1.0
   NADPH + H+ + 9-methyl-3-oxo-decanoyl-ACP <-> NADP + 9-methyl-3-hydroxy-decanoyl-ACP  (cytosol)
   Genes: O3I_RS17835 and O3I_RS07235 and O3I_RS26375 and O3I_RS19335 and O3I_RS14970 and O3I_RS40775 and O3I_RS26135 and O3I_RS29225 and O3I_RS27615 and O3I_RS02375 and O3I_RS18520 and O3I_RS10255 and O3I_RS23455 and O3I_RS18985 and O3I_RS21565 and O3I_RS26360 and O3I_RS20690 and O3I_RS16340 and O3I_RS18395 and O3I_RS38300 and O3I_RS26395 and O3I_RS02695 and O3I_RS07560 and O3I_RS34595 and O3I_RS11100 and O3I_RS18040 and O3I_RS06790 and O3I_RS15335 and O3I_RS27785 and O3I_RS27700 and O3I_RS39900 and O3I_RS20545 and O3I_RS20310 and O3I_RS29860 and O3I_RS02825

70. 9-methyl-3-hydroxy-decanoyl-ACP hydro-lyase, EC 4.2.1.0
   9-methyl-3-hydroxy-decanoyl-ACP -> H2O + 9-methyl-trans-dec-2-enoyl-ACP  (cytosol)

71. 9-methyl-trans-dec-2-enoyl-ACP:NAD+ oxidoreductase (A-specific), EC 1.3.1.0
   NADH + H+ + 9-methyl-trans-dec-2-enoyl-ACP -> NAD + 9-methyl-decanoyl-ACP  (cytosol)
   Genes: O3I_RS27695

72. 9-methyl-decanoyl-ACP:malonyl-[acyl-carrier-protein] C-acyltransferase (decarboxylating), EC 2.3.1.0
   Malonyl-acyl-carrierprotein- + 9-methyl-decanoyl-ACP -> CO2 + ACP + 11-methyl-3-oxo-dodecanoyl-ACP  (cytosol)
   Genes: O3I_RS16935 and O3I_RS01570 and O3I_RS39725 and O3I_RS27340 and O3I_RS11070 and O3I_RS40310 and O3I_RS26370 and O3I_RS39995 and O3I_RS37735 and O3I_RS26345 and O3I_RS06245 and O3I_RS41150 and O3I_RS01050 and O3I_RS26330 and O3I_RS08880 and O3I_RS29215 and O3I_RS33355 and O3I_RS26335 and O3I_RS27335 and O3I_RS17350 and O3I_RS10810 and O3I_RS10790

73. 11-methyl-3-oxo-dodecanoyl-ACP:NADP+ oxidoreductase, EC 1.1.1.0
   NADPH + H+ + 11-methyl-3-oxo-dodecanoyl-ACP <-> NADP + 11-methyl-3-hydroxy-dodecanoyl-ACP  (cytosol)
   Genes: O3I_RS17835 and O3I_RS07235 and O3I_RS26375 and O3I_RS19335 and O3I_RS14970 and O3I_RS40775 and O3I_RS26135 and O3I_RS29225 and O3I_RS27615 and O3I_RS02375 and O3I_RS18520 and O3I_RS10255 and O3I_RS23455 and O3I_RS18985 and O3I_RS21565 and O3I_RS26360 and O3I_RS20690 and O3I_RS16340 and O3I_RS18395 and O3I_RS38300 and O3I_RS26395 and O3I_RS02695 and O3I_RS07560 and O3I_RS34595 and O3I_RS11100 and O3I_RS18040 and O3I_RS06790 and O3I_RS15335 and O3I_RS27785 and O3I_RS27700 and O3I_RS39900 and O3I_RS20545 and O3I_RS20310 and O3I_RS29860 and O3I_RS02825

74. 11-methyl-3-hydroxy-dodecanoyl-ACP hydro-lyase, EC 4.2.1.0
   11-methyl-3-hydroxy-dodecanoyl-ACP -> H2O + 11-methyl-trans-dodec-2-enoyl-ACP  (cytosol)

75. 11-methyl-trans-dodec-2-enoyl-ACP:NAD+ oxidoreductase (A-specific), EC 1.3.1.0
   NADH + H+ + 11-methyl-trans-dodec-2-enoyl-ACP -> NAD + 11-methyl-dodecanoyl-ACP  (cytosol)
   Genes: O3I_RS27695

76. 11-methyl-dodecanoyl-ACP:malonyl-[acyl-carrier-protein] C-acyltransferase (decarboxylating), EC 2.3.1.0
   Malonyl-acyl-carrierprotein- + 11-methyl-dodecanoyl-ACP -> CO2 + ACP + 13-methyl-3-oxo-tetra-decanoyl-ACP  (cytosol)
   Genes: O3I_RS16935 and O3I_RS01570 and O3I_RS27340 and O3I_RS39725 and O3I_RS11070 and O3I_RS26370 and O3I_RS39995 and O3I_RS37735 and O3I_RS26345 and O3I_RS06245 and O3I_RS41150 and O3I_RS01050 and O3I_RS26330 and O3I_RS08880 and O3I_RS29215 and O3I_RS33355 and O3I_RS26335 and O3I_RS27335 and O3I_RS10790 and O3I_RS17350 and O3I_RS10810 and O3I_RS40310

77. 13-methyl-3-oxo-tetra-decanoyl-ACP:NADP+ oxidoreductase, EC 1.1.1.0
   NADPH + H+ + 13-methyl-3-oxo-tetra-decanoyl-ACP <-> NADP + 13-methyl-3-hydroxy-tetra-decanoyl-ACP  (cytosol)
   Genes: O3I_RS17835 and O3I_RS07235 and O3I_RS26375 and O3I_RS19335 and O3I_RS40775 and O3I_RS14970 and O3I_RS26135 and O3I_RS29225 and O3I_RS27615 and O3I_RS02375 and O3I_RS18520 and O3I_RS10255 and O3I_RS23455 and O3I_RS18985 and O3I_RS21565 and O3I_RS26360 and O3I_RS20690 and O3I_RS16340 and O3I_RS18395 and O3I_RS38300 and O3I_RS26395 and O3I_RS02695 and O3I_RS07560 and O3I_RS34595 and O3I_RS11100 and O3I_RS18040 and O3I_RS06790 and O3I_RS15335 and O3I_RS27785 and O3I_RS27700 and O3I_RS39900 and O3I_RS20545 and O3I_RS20310 and O3I_RS29860 and O3I_RS02825

78. 13-methyl-3-hydroxy-tetra-decanoyl-ACP hydro-lyase, EC 4.2.1.0
   13-methyl-3-hydroxy-tetra-decanoyl-ACP -> H2O + 13-methyl-trans-tetra-dec-2-enoyl-ACP  (cytosol)

79. 13-methyl-trans-tetra-dec-2-enoyl-ACP:NAD+ oxidoreductase (A-specific), EC 1.3.1.0
   NADH + H+ + 13-methyl-trans-tetra-dec-2-enoyl-ACP -> NAD + 13-methyl-tetra-decanoyl-ACP  (cytosol)
   Genes: O3I_RS27695

80. 13-methyl-tetra-decanoyl-ACP:malonyl-[acyl-carrier-protein] C-acyltransferase (decarboxylating), EC 2.3.1.0
   Malonyl-acyl-carrierprotein- + 13-methyl-tetra-decanoyl-ACP -> CO2 + ACP + 15-methyl-3-oxo-hexa-decanoyl-ACP  (cytosol)
   Genes: O3I_RS16935 and O3I_RS01570 and O3I_RS39725 and O3I_RS27340 and O3I_RS11070 and O3I_RS26370 and O3I_RS39995 and O3I_RS37735 and O3I_RS26345 and O3I_RS06245 and O3I_RS41150 and O3I_RS01050 and O3I_RS26330 and O3I_RS08880 and O3I_RS29215 and O3I_RS33355 and O3I_RS26335 and O3I_RS27335 and O3I_RS10790 and O3I_RS17350 and O3I_RS10810 and O3I_RS40310

81. 15-methyl-3-oxo-hexa-decanoyl-ACP:NADP+ oxidoreductase, EC 1.1.1.0
   NADPH + H+ + 15-methyl-3-oxo-hexa-decanoyl-ACP <-> NADP + 15-methyl-3-hydroxy-hexa-decanoyl-ACP  (cytosol)
   Genes: O3I_RS17835 and O3I_RS07235 and O3I_RS26375 and O3I_RS19335 and O3I_RS40775 and O3I_RS14970 and O3I_RS26135 and O3I_RS29225 and O3I_RS27615 and O3I_RS02375 and O3I_RS18520 and O3I_RS10255 and O3I_RS23455 and O3I_RS18985 and O3I_RS21565 and O3I_RS26360 and O3I_RS20690 and O3I_RS16340 and O3I_RS18395 and O3I_RS38300 and O3I_RS26395 and O3I_RS02695 and O3I_RS07560 and O3I_RS34595 and O3I_RS11100 and O3I_RS18040 and O3I_RS06790 and O3I_RS15335 and O3I_RS27785 and O3I_RS27700 and O3I_RS39900 and O3I_RS20545 and O3I_RS20310 and O3I_RS29860 and O3I_RS02825

82. 15-methyl-3-hydroxy-hexa-decanoyl-ACP hydro-lyase, EC 4.2.1.0
   15-methyl-3-hydroxy-hexa-decanoyl-ACP -> H2O + 15-methyl-trans-hexa-dec-2-enoyl-ACP  (cytosol)

83. 15-methyl-trans-hexa-dec-2-enoyl-ACP:NADP+ oxidoreductase (A-specific), EC 1.3.1.0
   NADPH + H+ + 15-methyl-trans-hexa-dec-2-enoyl-ACP -> NADP + 15-methyl-hexa-decanoyl-ACP  (cytosol)
   Genes: O3I_RS31020 and O3I_RS26875 and O3I_RS29740 and O3I_RS21705

84. 15-methyl-trans-hexa-dec-2-enoyl-ACP:NAD+ oxidoreductase (A-specific), EC 1.3.1.0
   NADH + H+ + 15-methyl-trans-hexa-dec-2-enoyl-ACP -> NAD + 15-methyl-hexa-decanoyl-ACP  (cytosol)
   Genes: O3I_RS27695

85. 13-methyl-trans-tetra-dec-2-enoyl-ACP:NADP+ oxidoreductase (A-specific), EC 1.3.1.0
   NADPH + H+ + 13-methyl-trans-tetra-dec-2-enoyl-ACP -> NADP + 13-methyl-tetra-decanoyl-ACP  (cytosol)
   Genes: O3I_RS31020 and O3I_RS26875 and O3I_RS29740 and O3I_RS21705

86. 11-methyl-trans-dodec-2-enoyl-ACP:NADP+ oxidoreductase (A-specific), EC 1.3.1.0
   NADPH + H+ + 11-methyl-trans-dodec-2-enoyl-ACP -> NADP + 11-methyl-dodecanoyl-ACP  (cytosol)
   Genes: O3I_RS31020 and O3I_RS26875 and O3I_RS29740 and O3I_RS21705

87. 9-methyl-trans-dec-2-enoyl-ACP:NADP+ oxidoreductase (A-specific), EC 1.3.1.0
   NADPH + H+ + 9-methyl-trans-dec-2-enoyl-ACP -> NADP + 9-methyl-decanoyl-ACP  (cytosol)
   Genes: O3I_RS31020 and O3I_RS26875 and O3I_RS29740 and O3I_RS21705

88. 7-methyl-trans-oct-2-enoyl-ACP:NADP+ oxidoreductase (A-specific), EC 1.3.1.0
   NADPH + H+ + 7-methyl-trans-oct-2-enoyl-ACP -> NADP + 7-methyl-octanoyl-ACP  (cytosol)
   Genes: O3I_RS31020 and O3I_RS26875 and O3I_RS29740 and O3I_RS21705

89. 5-methyl-trans-hex-2-enoyl-ACP:NAD+ oxidoreductase (A-specific), EC 1.3.1.0
   NADH + H+ + 5-methyl-trans-hex-2-enoyl-ACP -> NAD + 5-methyl-hexanoyl-ACP  (cytosol)
   Genes: O3I_RS27695

90. 4-methyl-3-oxo-pentanoyl-ACP:NADP+ oxidoreductase, EC 1.1.1.0
   NADPH + H+ + 4-methyl-3-oxo-pentanoyl-ACP <-> NADP + 4-methyl-3-hydroxy-pentanoyl-ACP  (cytosol)
   Genes: O3I_RS17835 and O3I_RS07235 and O3I_RS26375 and O3I_RS19335 and O3I_RS40775 and O3I_RS14970 and O3I_RS26135 and O3I_RS29225 and O3I_RS27615 and O3I_RS02375 and O3I_RS18520 and O3I_RS10255 and O3I_RS23455 and O3I_RS18985 and O3I_RS21565 and O3I_RS26360 and O3I_RS20690 and O3I_RS16340 and O3I_RS18395 and O3I_RS38300 and O3I_RS26395 and O3I_RS02695 and O3I_RS07560 and O3I_RS34595 and O3I_RS11100 and O3I_RS18040 and O3I_RS06790 and O3I_RS15335 and O3I_RS27785 and O3I_RS27700 and O3I_RS39900 and O3I_RS20545 and O3I_RS20310 and O3I_RS29860 and O3I_RS02825

91. 4-methyl-3-oxo-hexanoyl-ACP:NADP+ oxidoreductase, EC 1.1.1.0
   NADPH + H+ + 4-methyl-3-oxo-hexanoyl-ACP <-> NADP + 4-methyl-3-hydroxy-hexanoyl-ACP  (cytosol)
   Genes: O3I_RS17835 and O3I_RS07235 and O3I_RS26375 and O3I_RS19335 and O3I_RS40775 and O3I_RS14970 and O3I_RS26135 and O3I_RS29225 and O3I_RS27615 and O3I_RS02375 and O3I_RS18520 and O3I_RS23455 and O3I_RS10255 and O3I_RS18985 and O3I_RS21565 and O3I_RS26360 and O3I_RS20690 and O3I_RS16340 and O3I_RS18395 and O3I_RS38300 and O3I_RS26395 and O3I_RS02695 and O3I_RS07560 and O3I_RS34595 and O3I_RS11100 and O3I_RS18040 and O3I_RS06790 and O3I_RS15335 and O3I_RS27785 and O3I_RS27700 and O3I_RS39900 and O3I_RS20545 and O3I_RS20310 and O3I_RS29860 and O3I_RS02825

92. 4-methyl-3-hydroxy-hexanoyl-ACP hydro-lyase, EC 4.2.1.0
   4-methyl-3-hydroxy-hexanoyl-ACP -> H2O + 4-methyl-trans-hex-2-enoyl-ACP  (cytosol)

93. 4-methyl-trans-hex-2-enoyl-ACP:NADP+ oxidoreductase (A-specific), EC 1.3.1.0
   NADPH + H+ + 4-methyl-trans-hex-2-enoyl-ACP -> NADP + 4-methyl-hexanoyl-ACP  (cytosol)
   Genes: O3I_RS31020 and O3I_RS26875 and O3I_RS29740 and O3I_RS21705

94. 4-methyl-hexanoyl-ACP:malonyl-[acyl-carrier-protein] C-acyltransferase (decarboxylating), EC 2.3.1.0
   Malonyl-acyl-carrierprotein- + 4-methyl-hexanoyl-ACP -> CO2 + ACP + 6-methyl-3-oxo-octanoyl-ACP  (cytosol)
   Genes: O3I_RS16935 and O3I_RS01570 and O3I_RS39725 and O3I_RS27340 and O3I_RS11070 and O3I_RS40310 and O3I_RS26370 and O3I_RS39995 and O3I_RS37735 and O3I_RS26345 and O3I_RS06245 and O3I_RS41150 and O3I_RS01050 and O3I_RS26330 and O3I_RS08880 and O3I_RS29215 and O3I_RS33355 and O3I_RS26335 and O3I_RS27335 and O3I_RS17350 and O3I_RS10810 and O3I_RS10790

95. 6-methyl-3-oxo-octanoyl-ACP:NADP+ oxidoreductase, EC 1.1.1.0
   NADPH + H+ + 6-methyl-3-oxo-octanoyl-ACP <-> NADP + 6-methyl-3-hydroxy-octanoyl-ACP  (cytosol)
   Genes: O3I_RS17835 and O3I_RS07235 and O3I_RS26375 and O3I_RS19335 and O3I_RS14970 and O3I_RS40775 and O3I_RS26135 and O3I_RS29225 and O3I_RS27615 and O3I_RS02375 and O3I_RS18520 and O3I_RS10255 and O3I_RS23455 and O3I_RS18985 and O3I_RS21565 and O3I_RS26360 and O3I_RS20690 and O3I_RS16340 and O3I_RS18395 and O3I_RS38300 and O3I_RS26395 and O3I_RS02695 and O3I_RS07560 and O3I_RS34595 and O3I_RS11100 and O3I_RS18040 and O3I_RS06790 and O3I_RS15335 and O3I_RS27785 and O3I_RS27700 and O3I_RS39900 and O3I_RS20545 and O3I_RS20310 and O3I_RS29860 and O3I_RS02825

96. 6-methyl-3-hydroxy-octanoyl-ACP hydro-lyase, EC 4.2.1.0
   6-methyl-3-hydroxy-octanoyl-ACP -> H2O + 6-methyl-trans-oct-2-enoyl-ACP  (cytosol)

97. 6-methyl-trans-oct-2-enoyl-ACP:NAD+ oxidoreductase (A-specific), EC 1.3.1.0
   NADH + H+ + 6-methyl-trans-oct-2-enoyl-ACP -> NAD + 6-methyl-octanoyl-ACP  (cytosol)
   Genes: O3I_RS27695

98. 6-methyl-octanoyl-ACP:malonyl-[acyl-carrier-protein] C-acyltransferase (decarboxylating), EC 2.3.1.0
   Malonyl-acyl-carrierprotein- + 6-methyl-octanoyl-ACP -> CO2 + ACP + 8-methyl-3-oxo-decanoyl-ACP  (cytosol)
   Genes: O3I_RS16935 and O3I_RS01570 and O3I_RS39725 and O3I_RS27340 and O3I_RS11070 and O3I_RS26370 and O3I_RS39995 and O3I_RS37735 and O3I_RS26345 and O3I_RS06245 and O3I_RS41150 and O3I_RS01050 and O3I_RS26330 and O3I_RS08880 and O3I_RS29215 and O3I_RS33355 and O3I_RS26335 and O3I_RS27335 and O3I_RS10790 and O3I_RS17350 and O3I_RS10810 and O3I_RS40310

99. 8-methyl-3-oxo-decanoyl-ACP:NADP+ oxidoreductase, EC 1.1.1.0
   NADPH + H+ + 8-methyl-3-oxo-decanoyl-ACP <-> NADP + 8-methyl-3-hydroxy-decanoyl-ACP  (cytosol)
   Genes: O3I_RS17835 and O3I_RS07235 and O3I_RS26375 and O3I_RS19335 and O3I_RS14970 and O3I_RS40775 and O3I_RS26135 and O3I_RS29225 and O3I_RS27615 and O3I_RS02375 and O3I_RS18520 and O3I_RS10255 and O3I_RS23455 and O3I_RS18985 and O3I_RS21565 and O3I_RS26360 and O3I_RS20690 and O3I_RS16340 and O3I_RS18395 and O3I_RS38300 and O3I_RS26395 and O3I_RS02695 and O3I_RS07560 and O3I_RS34595 and O3I_RS11100 and O3I_RS18040 and O3I_RS06790 and O3I_RS15335 and O3I_RS27785 and O3I_RS27700 and O3I_RS39900 and O3I_RS20545 and O3I_RS20310 and O3I_RS29860 and O3I_RS02825

100. 8-methyl-3-hydroxy-decanoyl-ACP hydro-lyase, EC 4.2.1.0
   8-methyl-3-hydroxy-decanoyl-ACP -> H2O + 8-methyl-trans-dec-2-enoyl-ACP  (cytosol)

101. 8-methyl-trans-dec-2-enoyl-ACP:NAD+ oxidoreductase (A-specific), EC 1.3.1.0
   NADH + H+ + 8-methyl-trans-dec-2-enoyl-ACP -> NAD + 8-methyl-decanoyl-ACP  (cytosol)
   Genes: O3I_RS27695

102. 8-methyl-decanoyl-ACP:malonyl-[acyl-carrier-protein] C-acyltransferase (decarboxylating), EC 2.3.1.0
   Malonyl-acyl-carrierprotein- + 8-methyl-decanoyl-ACP -> CO2 + ACP + 10-methyl-3-oxo-dodecanoyl-ACP  (cytosol)
   Genes: O3I_RS16935 and O3I_RS01570 and O3I_RS39725 and O3I_RS27340 and O3I_RS11070 and O3I_RS26370 and O3I_RS39995 and O3I_RS37735 and O3I_RS26345 and O3I_RS06245 and O3I_RS41150 and O3I_RS01050 and O3I_RS26330 and O3I_RS08880 and O3I_RS29215 and O3I_RS33355 and O3I_RS26335 and O3I_RS27335 and O3I_RS10790 and O3I_RS17350 and O3I_RS10810 and O3I_RS40310

103. 10-methyl-3-oxo-dodecanoyl-ACP:NADP+ oxidoreductase, EC 1.1.1.0
   NADPH + H+ + 10-methyl-3-oxo-dodecanoyl-ACP <-> NADP + 10-methyl-3-hydroxy-dodecanoyl-ACP  (cytosol)
   Genes: O3I_RS17835 and O3I_RS07235 and O3I_RS26375 and O3I_RS19335 and O3I_RS14970 and O3I_RS40775 and O3I_RS26135 and O3I_RS29225 and O3I_RS27615 and O3I_RS02375 and O3I_RS18520 and O3I_RS23455 and O3I_RS10255 and O3I_RS18985 and O3I_RS21565 and O3I_RS26360 and O3I_RS20690 and O3I_RS16340 and O3I_RS18395 and O3I_RS38300 and O3I_RS26395 and O3I_RS02695 and O3I_RS07560 and O3I_RS34595 and O3I_RS11100 and O3I_RS18040 and O3I_RS06790 and O3I_RS15335 and O3I_RS27785 and O3I_RS27700 and O3I_RS39900 and O3I_RS20545 and O3I_RS20310 and O3I_RS29860 and O3I_RS02825

104. 10-methyl-3-hydroxy-dodecanoyl-ACP hydro-lyase, EC 4.2.1.0
   10-methyl-3-hydroxy-dodecanoyl-ACP -> H2O + 10-methyl-trans-dodec-2-enoyl-ACP  (cytosol)

105. 10-methyl-trans-dodec-2-enoyl-ACP:NADP+ oxidoreductase (A-specific), EC 1.3.1.0
   NADPH + H+ + 10-methyl-trans-dodec-2-enoyl-ACP -> NADP + 10-methyl-dodecanoyl-ACP  (cytosol)
   Genes: O3I_RS31020 and O3I_RS26875 and O3I_RS29740 and O3I_RS21705